Citrobacter_freundii_UCI_32_SEED_model (linsalrob/Genotype-Phenotype-Modeling): Galactose metabolism
Organism: Citrobacter freundii UCI 32
10 reactions and 11 genes.
The model file names no subsystems; reactions are grouped by the subsystem or pathway that their identifiers have in BiGG, VMH, KEGG or MetaCyc, so a group may be only a fragment of its pathway.

1. Galactitol-1-phosphate:NAD oxidoreductase (rxn03856_c0), EC 1.1.1.251
   Galactitol 1-phosphate + NAD <-> H+ + D-Tagatose 6-phosphate + NADH  (cytosol_0)
   Genes: kb|g.212103.CDS.2924

2. ATP:D-tagatose-6-phosphate 1-phosphotransferase (rxn02314_c0), EC 2.7.1.145
   ATP + D-Tagatose 6-phosphate <-> ADP + D-Tagatose 1,6-biphosphate  (cytosol_0)
   Genes: kb|g.212103.CDS.4096 or (unknown gene and kb|g.212103.CDS.2387)

3. D-Tagatose 1,6-bisphosphate triosephosphate lyase (rxn00787_c0), EC 4.1.2.40
   D-Tagatose 1,6-biphosphate <-> Glyceraldehyde3-phosphate + Glycerone-phosphate  (cytosol_0)
   Genes: kb|g.212103.CDS.3103 or kb|g.212103.CDS.3933 or kb|g.212103.CDS.4603

4. UDPglucose 4-epimerase (rxn00214_c0), EC 5.1.3.2
   UDP-glucose <-> UDP-galactose  (cytosol_0)
   Genes: kb|g.212103.CDS.3525 or kb|g.212103.CDS.1223

5. UTP:alpha-D-hexose-1-phosphate uridylyltransferase (rxn00355_c0), EC 2.7.7.10
   D-Galactose 1-phosphate + UTP <-> UDP-galactose + PPi  (cytosol_0)
   Genes: kb|g.212103.CDS.942

6. rxn03838 (rxn03838_c0), EC 3.2.1.22
   Manninotriose + H2O -> Melibiose + Galactose  (cytosol_0)
   Genes: kb|g.212103.CDS.861

7. ATP:D-galactose 1-phosphotransferase (rxn00808_c0), EC 2.7.1.6
   ATP + Galactose <-> D-Galactose 1-phosphate + ADP  (cytosol_0)
   Genes: kb|g.212103.CDS.1670

8. alpha-D-Glucoside glucohydrolase (rxn00817_c0), EC 3.2.1.22
   H2O + Melibiose <-> D-Glucose + Galactose  (cytosol_0)
   Genes: kb|g.212103.CDS.861

9. a-galactosidase (stachyose) (rxn02596_c0), EC 3.2.1.22
   H2O + Stachyose -> Melitose + Galactose  (cytosol_0)
   Genes: kb|g.212103.CDS.861

10. Raffinose galactohydrolase (rxn00818_c0), EC 3.2.1.22
   H2O + Melitose -> Sucrose + Galactose  (cytosol_0)
   Genes: kb|g.212103.CDS.861

Genes: kb|g.212103.CDS.2924, kb|g.212103.CDS.942, kb|g.212103.CDS.1670, kb|g.212103.CDS.4096, kb|g.212103.CDS.2387, kb|g.212103.CDS.861, kb|g.212103.CDS.3525, kb|g.212103.CDS.1223, kb|g.212103.CDS.3103, kb|g.212103.CDS.3933, kb|g.212103.CDS.4603